peptidoglycan maturation (meso-diaminopimelate containing) in an organism or community that the file does not name
Subsystem of output_orthofinder_from_HS (PaulineGHG/aucomana), a genome-scale metabolic model of an organism or community that the file does not name. It holds 4 reactions and 8 genes.

- a nascent peptidoglycan with (L-alanyl-γ-D-glutamyl-meso-2,6-diaminopimeloyl-D-alanyl-D-alanine) pentapeptide + H2O -> a nascent peptidoglycan with (L-alanyl-γ-D-glutamyl-meso-2,6-diaminopimeloyl-D-alanine) tetrapeptide + D-alanine in the cytosol. D-alanyl-D-alanine carboxypeptidase/D-alanyl-D-alanine-endopeptidase, encoded by (LF82_0431) or (LF82_0432) or (LF82_0430).
- H2O + a nascent peptidoglycan with (L-alanyl-γ-D-glutamyl-meso-2,6-diaminopimeloyl-D-alanine) tetrapeptide -> a nascent peptidoglycan with (L-alanyl-γ-D-glutamyl-meso-2,6-diaminopimelate) tripeptide + D-alanine in the cytosol. muramoyltetrapeptide carboxypeptidase, encoded by LF82_1171.
- a nascent peptidoglycan with (L-alanyl-γ-D-glutamyl-meso-2,6-diaminopimeloyl-D-alanyl-D-alanine) pentapeptide + ditrans,octacis-undecaprenyldiphospho-[(N-acetyl-β-D-glucosaminyl)-(1,4)-]-N-acetyl-α-D-muramoyl-L-alanyl-γ-D-glutamyl-meso-2,6-diaminopimeloyl-D-alanyl-D-alanine -> a nascent peptidoglycan with (L-alanyl-γ-D-glutamyl-meso-2,6-diaminopimeloyl-D-alanyl-D-alanine) pentapeptide + di-trans,octa-cis-undecaprenyl diphosphate in the cytosol. peptidoglycan synthetase FtsI, encoded by (LF82_1405) or (LF82_0760) or (LF82_1391).
- a peptidoglycan with (L-alanyl-γ-D-glutamyl-meso-2,6-diaminopimeloyl-D-alanine) tetrapeptide + a nascent peptidoglycan with (L-alanyl-γ-D-glutamyl-meso-2,6-diaminopimeloyl-D-alanyl-D-alanine) pentapeptide -> a nascent peptidoglycan with D,D cross-links (meso-diaminopimelate containing) + D-alanine in the cytosol. peptidoglycan transpeptidase (Gram-negative bacteria), encoded by (LF82_0430) or (LF82_0431) or (LF82_0432) or (LF82_1392).